AGORA2 Escherichia coli FDA504: Transport, periplasmatic (part 3 of 6)
Organism: Escherichia coli FDA504
1140 reactions.

reaction | equation | compartment | EC | gene rule | PMID
CVM1GLUCt2pp: Glucuronate transport in via proton symport cerivastatin-M1-glucuronide, periplasmatic | cerivastatin-M1-glucuronide [periplasm] + H+ [periplasm] -> cerivastatin-M1-glucuronide [cytosol] + H+ [cytosol] | several | - | - | -
CVM23GLUCtex: cerivastatin-M23-glucuronide diffusion extracellular to periplasm | cerivastatin-M23-glucuronide [extracellular space] <-> cerivastatin-M23-glucuronide [periplasm] | several | - | - | -
CVM23GLUCt2pp: Glucuronate transport in via proton symport cerivastatin-M23-glucuronide, periplasmatic | cerivastatin-M23-glucuronide [periplasm] + H+ [periplasm] -> cerivastatin-M23-glucuronide [cytosol] + H+ [cytosol] | several | - | - | -
CYNTtex: Cyanate diffusion extracellular to periplasm | Cyanate [extracellular space] <-> Cyanate [periplasm] | several | - | - | -
CYNTt2pp: Cyanate transport via proton symport, periplasmatic | Cyanate [periplasm] + H+ [periplasm] -> Cyanate [cytosol] + H+ [cytosol] | several | - | - | -
CYTDtex: Cytidine diffusion extracellular to periplasm | Cytidine [extracellular space] <-> Cytidine [periplasm] | several | - | - | -
CYTDt2pp: cytidine transport in via proton symport, periplasmatic | Cytidine [periplasm] + H+ [periplasm] -> Cytidine [cytosol] + H+ [cytosol] | several | - | - | -
CYTDt4pp: Cytidine Transport in via Sodium Symport, periplasmatic | Cytidine [periplasm] + Sodium [periplasm] -> Cytidine [cytosol] + Sodium [cytosol] | several | - | - | -
CZPtex: Clonazepam diffusion extracellular to periplasm | Clonazepam [extracellular space] <-> Clonazepam [periplasm] | several | - | - | -
DAA_GLCtex: Deaminated Amiodarone Glucuronide (M14) diffusion extracellular to periplasm | Deaminated Amiodarone Glucuronide (M14) [extracellular space] <-> Deaminated Amiodarone Glucuronide (M14) [periplasm] | several | - | - | -
DAA_GLCt2pp: Glucuronate transport in via proton symport Deaminated Amiodarone Glucuronide (M14), periplasmatic | Deaminated Amiodarone Glucuronide (M14) [periplasm] + H+ [periplasm] -> Deaminated Amiodarone Glucuronide (M14) [cytosol] + H+ [cytosol] | several | - | - | -
DAAtepp: beta-glucuronidase reaction product export Deaminated Amiodarone (M5), periplasmatic | Deaminated Amiodarone (M5) [cytosol] -> Deaminated Amiodarone (M5) [periplasm] | several | - | - | -
DAAtex: Deaminated Amiodarone (M5) diffusion extracellular to periplasm | Deaminated Amiodarone (M5) [extracellular space] <-> Deaminated Amiodarone (M5) [periplasm] | several | - | - | -
DAD_2tex: 2-deoxyadenosine diffusion extracellular to periplasm | 2-deoxyadenosine [extracellular space] <-> 2-deoxyadenosine [periplasm] | several | - | - | -
DADNt2rpp: deoxyadenosine transport in via proton symport reversible, periplasmatic | 2-deoxyadenosine [periplasm] + H+ [periplasm] <-> 2-deoxyadenosine [cytosol] + H+ [cytosol] | several | - | - | -
DCF_GLCtex: Diclofenac Acyl Glucuronide diffusion extracellular to periplasm | Diclofenac Acyl Glucuronide [extracellular space] <-> Diclofenac Acyl Glucuronide [periplasm] | several | - | - | -
DCF_GLCt2pp: Glucuronate transport in via proton symport Diclofenac Acyl Glucuronide, periplasmatic | Diclofenac Acyl Glucuronide [periplasm] + H+ [periplasm] -> Diclofenac Acyl Glucuronide [cytosol] + H+ [cytosol] | several | - | - | -
DCFtepp: beta-glucuronidase reaction product export Diclofenac, periplasmatic | Diclofenac [cytosol] -> Diclofenac [periplasm] | several | - | - | -
DCFtex: Diclofenac diffusion extracellular to periplasm | Diclofenac [extracellular space] <-> Diclofenac [periplasm] | several | - | - | -
DCHACtex: deoxycholic acid diffusion extracellular to periplasm | deoxycholic acid [extracellular space] <-> deoxycholic acid [periplasm] | several | - | - | -
DCYTtex: Deoxycytidine diffusion extracellular to periplasm | Deoxycytidine [extracellular space] <-> Deoxycytidine [periplasm] | several | - | - | -
DCYTt2rpp: deoxycytidine transport in via proton symport reversible, periplasmatic | Deoxycytidine [periplasm] + H+ [periplasm] <-> Deoxycytidine [cytosol] + H+ [cytosol] | several | - | - | -
DDEA_GLCtex: Di-N-Desethylamiodarone Glucuronide Conjugate (DDEA_Glc)  diffusion extracellular to periplasm | Di-N-Desethylamiodarone Glucuronide Conjugate (DDEA_Glc) [extracellular space] <-> Di-N-Desethylamiodarone Glucuronide Conjugate (DDEA_Glc) [periplasm] | several | - | - | -
DDEA_GLCt2pp: Glucuronate transport in via proton symport Di-N-Desethylamiodarone Glucuronide Conjugate (DDEA_Glc), periplasmatic | Di-N-Desethylamiodarone Glucuronide Conjugate (DDEA_Glc) [periplasm] + H+ [periplasm] -> Di-N-Desethylamiodarone Glucuronide Conjugate (DDEA_Glc) [cytosol] + H+ [cytosol] | several | - | - | -
DDEAtepp: beta-glucuronidase reaction product export Di-N-Desethylamiodarone (DDEA), periplasmatic | Di-N-Desethylamiodarone (DDEA) [cytosol] -> Di-N-Desethylamiodarone (DDEA) [periplasm] | several | - | - | -
DDEAtex: Di-N-Desethylamiodarone (DDEA)  diffusion extracellular to periplasm | Di-N-Desethylamiodarone (DDEA) [extracellular space] <-> Di-N-Desethylamiodarone (DDEA) [periplasm] | several | - | - | -
DES_ASTZL_GLCtex: Desmethylastemozole Glucuronide diffusion extracellular to periplasm | Desmethylastemozole Glucuronide [extracellular space] <-> Desmethylastemozole Glucuronide [periplasm] | several | - | - | -
DES_ASTZL_GLCt2pp: Glucuronate transport in via proton symport Desmethylastemozole Glucuronide, periplasmatic | Desmethylastemozole Glucuronide [periplasm] + H+ [periplasm] -> Desmethylastemozole Glucuronide [cytosol] + H+ [cytosol] | several | - | - | -
DES_ASTZLtepp: beta-glucuronidase reaction product export Desmethylastemizole, periplasmatic | Desmethylastemizole [cytosol] -> Desmethylastemizole [periplasm] | several | - | - | -
DES_ASTZLtex: Desmethylastemizole diffusion extracellular to periplasm | Desmethylastemizole [extracellular space] <-> Desmethylastemizole [periplasm] | several | - | - | -
DFDCYTDtex: Gemcitabine diffusion extracellular to periplasm | Gemcitabine [extracellular space] <-> Gemcitabine [periplasm] | several | - | - | -
DFDCYTDDepp: Cytidine Deaminase (Gemcitabine), periplasmatic | Gemcitabine + H2O + H+ -> 2,2-Difluorodeoxyuridine + Ammonium | periplasm | - | - | -
DFDURItex: 2,2-Difluorodeoxyuridine diffusion extracellular to periplasm | 2,2-Difluorodeoxyuridine [extracellular space] <-> 2,2-Difluorodeoxyuridine [periplasm] | several | - | - | -
DGCHOLtex: glycochenodeoxycholate diffusion extracellular to periplasm | glycochenodeoxycholate [extracellular space] <-> glycochenodeoxycholate [periplasm] | several | - | - | -
DGSNtex: Deoxyguanosine diffusion extracellular to periplasm | Deoxyguanosine [extracellular space] <-> Deoxyguanosine [periplasm] | several | - | - | -
DGSNt2pp: deoxyguanosine transport in via proton symport, periplasmatic | Deoxyguanosine [periplasm] + H+ [periplasm] -> Deoxyguanosine [cytosol] + H+ [cytosol] | several | - | - | -
DHCINNMtex: 2,3-dihydroxicinnamic acid diffusion extracellular to periplasm | 2,3-dihydroxicinnamic acid [extracellular space] <-> 2,3-dihydroxicinnamic acid [periplasm] | several | - | - | -
DHCINNMt2rpp: 2,3-dihydroxicinnamic acid transport in via proton symport reversible, periplasmatic | 2,3-dihydroxicinnamic acid [periplasm] + H+ [periplasm] <-> 2,3-dihydroxicinnamic acid [cytosol] + H+ [cytosol] | several | - | - | -
DHPPPNtex: 3-(2,3-Dihydroxyphenyl)propanoate diffusion extracellular to periplasm | 3-(2,3-Dihydroxyphenyl)propanoate [extracellular space] <-> 3-(2,3-Dihydroxyphenyl)propanoate [periplasm] | several | - | - | -
DHPPPNt2rpp: 3-(2,3-Dihydroxyphenyl)propanoate transport in via proton symport reversible, periplasmatic | 3-(2,3-Dihydroxyphenyl)propanoate [periplasm] + H+ [periplasm] <-> 3-(2,3-Dihydroxyphenyl)propanoate [cytosol] + H+ [cytosol] | several | - | - | -
DIGOXIN_GLCtex: Digoxin 16-Glucuronide diffusion extracellular to periplasm | Digoxin 16-Glucuronide [extracellular space] <-> Digoxin 16-Glucuronide [periplasm] | several | - | - | -
DIGOXIN_GLCt2pp: Glucuronate transport in via proton symport Digoxin 16-Glucuronide, periplasmatic | Digoxin 16-Glucuronide [periplasm] + H+ [periplasm] -> Digoxin 16-Glucuronide [cytosol] + H+ [cytosol] | several | - | - | -
DIGOXINtepp: beta-glucuronidase reaction product export Digoxin, periplasmatic | Digoxin [cytosol] -> Digoxin [periplasm] | several | - | - | -
DIGOXINtex: Digoxin diffusion extracellular to periplasm | Digoxin [extracellular space] <-> Digoxin [periplasm] | several | - | - | -
DINtex: Deoxyinosine diffusion extracellular to periplasm | Deoxyinosine [extracellular space] <-> Deoxyinosine [periplasm] | several | - | - | -
DINSt2pp: deoxyinosine transport in via proton symport, periplasmatic | Deoxyinosine [periplasm] + H+ [periplasm] -> Deoxyinosine [cytosol] + H+ [cytosol] | several | - | - | -
DLB_GLCtex: Deleobuvir Glucuronide diffusion extracellular to periplasm | Deleobuvir Glucuronide [extracellular space] <-> Deleobuvir Glucuronide [periplasm] | several | - | - | -
DLB_GLCt2pp: Glucuronate transport in via proton symport Deleobuvir Glucuronide, periplasmatic | Deleobuvir Glucuronide [periplasm] + H+ [periplasm] -> Deleobuvir Glucuronide [cytosol] + H+ [cytosol] | several | - | - | -
DLBtepp: beta-glucuronidase reaction product export Deleobuvir, periplasmatic | Deleobuvir [cytosol] -> Deleobuvir [periplasm] | several | - | - | -
DLBtex: Deleobuvir diffusion extracellular to periplasm | Deleobuvir [extracellular space] <-> Deleobuvir [periplasm] | several | - | - | -
DMAtex: Dimethylamine diffusion extracellular to periplasm | Dimethylamine [extracellular space] <-> Dimethylamine [periplasm] | several | - | - | -
DMAt2rpp: Dimethylamine transport via proton symport, reversible, periplasmatic | Dimethylamine [periplasm] + H+ [periplasm] <-> Dimethylamine [cytosol] + H+ [cytosol] | several | - | - | -
DMSOtex: Dimethyl sulfoxide diffusion extracellular to periplasm | Dimethyl sulfoxide [extracellular space] <-> Dimethyl sulfoxide [periplasm] | several | - | - | -
DMStex: Dimethyl sulfide diffusion extracellular to periplasm | Dimethyl sulfide [extracellular space] <-> Dimethyl sulfide [periplasm] | several | - | - | -
DNPZ_5DEStepp: beta-glucuronidase reaction product export 5-O-Desmethyl Donepezil, periplasmatic | 5-O-Desmethyl Donepezil [cytosol] -> 5-O-Desmethyl Donepezil [periplasm] | several | - | - | -
DNPZ_5DEStex: 5-O-Desmethyl Donepezil diffusion extracellular to periplasm | 5-O-Desmethyl Donepezil [extracellular space] <-> 5-O-Desmethyl Donepezil [periplasm] | several | - | - | -
DNPZ_6DEStepp: beta-glucuronidase reaction product export 6-O-Desmethyldonepezil, periplasmatic | 6-O-Desmethyldonepezil [cytosol] -> 6-O-Desmethyldonepezil [periplasm] | several | - | - | -
DNPZ_6DEStex: 6-O-Desmethyldonepezil diffusion extracellular to periplasm | 6-O-Desmethyldonepezil [extracellular space] <-> 6-O-Desmethyldonepezil [periplasm] | several | - | - | -
DNPZ_M11tex: Donepezil Metabolite M11 diffusion extracellular to periplasm | Donepezil Metabolite M11 [extracellular space] <-> Donepezil Metabolite M11 [periplasm] | several | - | - | -
DNPZ_M11t2pp: Glucuronate transport in via proton symport Donepezil Metabolite M11, periplasmatic | Donepezil Metabolite M11 [periplasm] + H+ [periplasm] -> Donepezil Metabolite M11 [cytosol] + H+ [cytosol] | several | - | - | -
DNPZ_M12tex: Donepezil Metabolite M12 diffusion extracellular to periplasm | Donepezil Metabolite M12 [extracellular space] <-> Donepezil Metabolite M12 [periplasm] | several | - | - | -
DNPZ_M12t2pp: Glucuronate transport in via proton symport Donepezil Metabolite M12, periplasmatic | Donepezil Metabolite M12 [periplasm] + H+ [periplasm] -> Donepezil Metabolite M12 [cytosol] + H+ [cytosol] | several | - | - | -
DNPZ_M13tex: Donepezil Metabolite M13 diffusion extracellular to periplasm | Donepezil Metabolite M13 [extracellular space] <-> Donepezil Metabolite M13 [periplasm] | several | - | - | -
DNPZ_M13t2pp: Glucuronate transport in via proton symport Donepezil Metabolite M13, periplasmatic | Donepezil Metabolite M13 [periplasm] + H+ [periplasm] -> Donepezil Metabolite M13 [cytosol] + H+ [cytosol] | several | - | - | -
DNPZ_M14tex: Donepezil Metabolite M14 diffusion extracellular to periplasm | Donepezil Metabolite M14 [extracellular space] <-> Donepezil Metabolite M14 [periplasm] | several | - | - | -
DNPZ_M14t2pp: Glucuronate transport in via proton symport Donepezil Metabolite M14, periplasmatic | Donepezil Metabolite M14 [periplasm] + H+ [periplasm] -> Donepezil Metabolite M14 [cytosol] + H+ [cytosol] | several | - | - | -
DNPZ_M9tepp: beta-glucuronidase reaction product export Donepezil Metabolite M9, periplasmatic | Donepezil Metabolite M9 [cytosol] -> Donepezil Metabolite M9 [periplasm] | several | - | - | -
DNPZ_M9tex: Donepezil Metabolite M9 diffusion extracellular to periplasm | Donepezil Metabolite M9 [extracellular space] <-> Donepezil Metabolite M9 [periplasm] | several | - | - | -
DOH_ETR_GLCtex: Etravarine Dihydroxylated Glucuronide diffusion extracellular to periplasm | Etravarine Dihydroxylated Glucuronide [extracellular space] <-> Etravarine Dihydroxylated Glucuronide [periplasm] | several | - | - | -
DOH_ETR_GLCt2pp: Glucuronate transport in via proton symport Etravarine Dihydroxylated Glucuronide, periplasmatic | Etravarine Dihydroxylated Glucuronide [periplasm] + H+ [periplasm] -> Etravarine Dihydroxylated Glucuronide [cytosol] + H+ [cytosol] | several | - | - | -
DOH_ETRtepp: beta-glucuronidase reaction product export Etravarine Dihydroxylated (M4  M5  M6), periplasmatic | Etravarine Dihydroxylated (M4, M5, M6) [cytosol] -> Etravarine Dihydroxylated (M4, M5, M6) [periplasm] | several | - | - | -
DOH_ETRtex: Etravarine Dihydroxylated (M4, M5, M6) diffusion extracellular to periplasm | Etravarine Dihydroxylated (M4, M5, M6) [extracellular space] <-> Etravarine Dihydroxylated (M4, M5, M6) [periplasm] | several | - | - | -
DOH_VCZ_GLCtex: Dihydroxyvoriconazole Glucuronide diffusion extracellular to periplasm | Dihydroxyvoriconazole Glucuronide [extracellular space] <-> Dihydroxyvoriconazole Glucuronide [periplasm] | several | - | - | -
DOH_VCZ_GLCt2pp: Glucuronate transport in via proton symport Dihydroxyvoriconazole Glucuronide, periplasmatic | Dihydroxyvoriconazole Glucuronide [periplasm] + H+ [periplasm] -> Dihydroxyvoriconazole Glucuronide [cytosol] + H+ [cytosol] | several | - | - | -
DOH_VCZtepp: beta-glucuronidase reaction product export Dihydroxyvoriconazole, periplasmatic | Dihydroxyvoriconazole [cytosol] -> Dihydroxyvoriconazole [periplasm] | several | - | - | -
DOH_VCZtex: Dihydroxyvoriconazole diffusion extracellular to periplasm | Dihydroxyvoriconazole [extracellular space] <-> Dihydroxyvoriconazole [periplasm] | several | - | - | -
DRIBtex: 2-deoxy-D-ribose diffusion extracellular to periplasm | 2-deoxy-D-ribose [extracellular space] <-> 2-deoxy-D-ribose [periplasm] | several | - | - | -
DRIBabcpp: Deoxyribose transport via ABC system, periplasmatic | ATP [cytosol] + 2-deoxy-D-ribose [periplasm] + H2O [cytosol] -> ADP [cytosol] + 2-deoxy-D-ribose [cytosol] + H+ [cytosol] + phosphate [cytosol] | several | - | - | -
DURItex: Deoxyuridine diffusion extracellular to periplasm | Deoxyuridine [extracellular space] <-> Deoxyuridine [periplasm] | several | - | - | -
DURIt2pp: deoxyuridine transport in via proton symport, periplasmatic | Deoxyuridine [periplasm] + H+ [periplasm] -> Deoxyuridine [cytosol] + H+ [cytosol] | several | - | - | -
DXO_GLCtex: Dextrorphan O-Glucuronide diffusion extracellular to periplasm | Dextrorphan O-Glucuronide [extracellular space] <-> Dextrorphan O-Glucuronide [periplasm] | several | - | - | -
DXO_GLCt2pp: Glucuronate transport in via proton symport Dextrorphan O-Glucuronide, periplasmatic | Dextrorphan O-Glucuronide [periplasm] + H+ [periplasm] -> Dextrorphan O-Glucuronide [cytosol] + H+ [cytosol] | several | - | - | -
DXOtepp: beta-glucuronidase reaction product export Dextrorphan, periplasmatic | Dextrorphan [cytosol] -> Dextrorphan [periplasm] | several | - | - | -
DXOtex: Dextrorphan diffusion extracellular to periplasm | Dextrorphan [extracellular space] <-> Dextrorphan [periplasm] | several | - | - | -
EFV_GLCtex: Efavirenz Glucuronide diffusion extracellular to periplasm | Efavirenz Glucuronide [extracellular space] <-> Efavirenz Glucuronide [periplasm] | several | - | - | -
EFV_GLCt2pp: Glucuronate transport in via proton symport Efavirenz Glucuronide, periplasmatic | Efavirenz Glucuronide [periplasm] + H+ [periplasm] -> Efavirenz Glucuronide [cytosol] + H+ [cytosol] | several | - | - | -
EFVtepp: beta-glucuronidase reaction product export Efavirenz, periplasmatic | Efavirenz [cytosol] -> Efavirenz [periplasm] | several | - | - | -
EFVtex: Efavirenz diffusion extracellular to periplasm | Efavirenz [extracellular space] <-> Efavirenz [periplasm] | several | - | - | -
ELTR_GLCtex: Eltrombopag Glucuronide (M2) diffusion extracellular to periplasm | Eltrombopag Glucuronide (M2) [extracellular space] <-> Eltrombopag Glucuronide (M2) [periplasm] | several | - | - | -
ELTR_GLCt2pp: Glucuronate transport in via proton symport Eltrombopag Glucuronide (M2), periplasmatic | Eltrombopag Glucuronide (M2) [periplasm] + H+ [periplasm] -> Eltrombopag Glucuronide (M2) [cytosol] + H+ [cytosol] | several | - | - | -
ELTR_M3tex: Eltrombopag M3 (Glucuronide Conjugate) diffusion extracellular to periplasm | Eltrombopag M3 (Glucuronide Conjugate) [extracellular space] <-> Eltrombopag M3 (Glucuronide Conjugate) [periplasm] | several | - | - | -
ELTR_M3t2pp: Glucuronate transport in via proton symport Eltrombopag M3 (Glucuronide Conjugate), periplasmatic | Eltrombopag M3 (Glucuronide Conjugate) [periplasm] + H+ [periplasm] -> Eltrombopag M3 (Glucuronide Conjugate) [cytosol] + H+ [cytosol] | several | - | - | -
ELTR_M4tex: Eltrombopag M4 (Glucuronide Conjugate) diffusion extracellular to periplasm | Eltrombopag M4 (Glucuronide Conjugate) [extracellular space] <-> Eltrombopag M4 (Glucuronide Conjugate) [periplasm] | several | - | - | -
ELTR_M4t2pp: Glucuronate transport in via proton symport Eltrombopag M4 (Glucuronide Conjugate), periplasmatic | Eltrombopag M4 (Glucuronide Conjugate) [periplasm] + H+ [periplasm] -> Eltrombopag M4 (Glucuronide Conjugate) [cytosol] + H+ [cytosol] | several | - | - | -
ELTRtepp: beta-glucuronidase reaction product export Eltrombopag, periplasmatic | Eltrombopag [cytosol] -> Eltrombopag [periplasm] | several | - | - | -
ELTRtex: Eltrombopag diffusion extracellular to periplasm | Eltrombopag [extracellular space] <-> Eltrombopag [periplasm] | several | - | - | -
ESTRADIOLGLCtex: 17beta-estradiol 3-glucosiduronic acid diffusion extracellular to periplasm | 17beta-estradiol 3-glucosiduronic acid [extracellular space] <-> 17beta-estradiol 3-glucosiduronic acid [periplasm] | several | - | - | -
ESTRADIOLGLCt2ipp: Glucuronate transport in via proton symport estradiol-17-glucuronide, periplasmatic | 17beta-estradiol 3-glucosiduronic acid [periplasm] + H+ [periplasm] -> 17beta-estradiol 3-glucosiduronic acid [cytosol] + H+ [cytosol] | several | - | - | -
ESTRADIOLtepp: beta-glucuronidase reaction product export estradiol, periplasmatic | Estradiol c [cytosol] -> Estradiol c [periplasm] | several | - | - | -
ESTRADIOLtex: estradiol diffusion extracellular to periplasm | Estradiol c [extracellular space] <-> Estradiol c [periplasm] | several | - | - | -
ESTRIOLGLCtex: 16-Glucuronide-estriol diffusion extracellular to periplasm | 16-Glucuronide-estriol [extracellular space] <-> 16-Glucuronide-estriol [periplasm] | several | - | - | -
ESTRIOLGLCt2pp: Glucuronate transport in via proton symport estriol-16-glucuronide, periplasmatic | 16-Glucuronide-estriol [periplasm] + H+ [periplasm] -> 16-Glucuronide-estriol [cytosol] + H+ [cytosol] | several | - | - | -
ESTRIOLtepp: beta-glucuronidase reaction product export estriol, periplasmatic | Estriol c [cytosol] -> Estriol c [periplasm] | several | - | - | -
ESTRIOLtex: estriol diffusion extracellular to periplasm | Estriol c [extracellular space] <-> Estriol c [periplasm] | several | - | - | -
ESTRONEGLCtex: estrone 3-glucosiduronic acid diffusion extracellular to periplasm | estrone 3-glucosiduronic acid [extracellular space] <-> estrone 3-glucosiduronic acid [periplasm] | several | - | - | -
ESTRONEGLCt2pp: Glucuronate transport in via proton symport Estrone-3-glucuronide, periplasmatic | estrone 3-glucosiduronic acid [periplasm] + H+ [periplasm] -> estrone 3-glucosiduronic acid [cytosol] + H+ [cytosol] | several | - | - | -
ESTRONEtex: estrone diffusion extracellular to periplasm | Estrone cytosol [extracellular space] <-> Estrone cytosol [periplasm] | several | - | - | -
ESTRONEtpp: beta-glucuronidase reaction product export estrone, periplasmatic | Estrone cytosol [cytosol] -> Estrone cytosol [periplasm] | several | - | - | -
ETHAtex: etha[c] diffusion extracellular to periplasm | Ethanolamine [extracellular space] <-> Ethanolamine [periplasm] | several | - | - | -
ETHAt2pp: Ethanolamine transport in via proton symport, periplasmatic | Ethanolamine [periplasm] + H+ [periplasm] -> Ethanolamine [cytosol] + H+ [cytosol] | several | - | - | -
ETHSO3tex: ethanesulfonate diffusion extracellular to periplasm | ethanesulfonate [extracellular space] <-> ethanesulfonate [periplasm] | several | - | - | -
ETHSO3abcpp: ethanesulfonate transport via ABC system, periplasmatic | ATP [cytosol] + ethanesulfonate [periplasm] + H2O [cytosol] -> ADP [cytosol] + ethanesulfonate [cytosol] + H+ [cytosol] + phosphate [cytosol] | several | - | - | -
ETOHtex: ethanol diffusion extracellular to periplasm | Ethanol [extracellular space] <-> Ethanol [periplasm] | several | - | - | -
ETOHt2rpp: ethanol reversible transport via proton symport, periplasmatic | Ethanol [periplasm] + H+ [periplasm] <-> Ethanol [cytosol] + H+ [cytosol] | several | - | - | -
EZTMB_GLCtex: Ezetimibe Glucuronide diffusion extracellular to periplasm | Ezetimibe Glucuronide [extracellular space] <-> Ezetimibe Glucuronide [periplasm] | several | - | - | -
EZTMB_GLCt2pp: Glucuronate transport in via proton symport Ezetimibe Glucuronide, periplasmatic | Ezetimibe Glucuronide [periplasm] + H+ [periplasm] -> Ezetimibe Glucuronide [cytosol] + H+ [cytosol] | several | - | - | -
EZTMBtepp: beta-glucuronidase reaction product export Ezetimibe, periplasmatic | Ezetimibe [cytosol] -> Ezetimibe [periplasm] | several | - | - | -
EZTMBtex: Ezetimibe diffusion extracellular to periplasm | Ezetimibe [extracellular space] <-> Ezetimibe [periplasm] | several | - | - | -
FALDtex: formaldehyde diffusion extracellular to periplasm | formaldehyde [extracellular space] <-> formaldehyde [periplasm] | several | - | - | -
r1421pp: Free Diffusion, periplasmatic | formaldehyde [periplasm] <-> formaldehyde [cytosol] | several | - | - | -
FCSNtex: 5-Fluorocytosine diffusion extracellular to periplasm | 5-Fluorocytosine [extracellular space] <-> 5-Fluorocytosine [periplasm] | several | - | - | -
FCSNtpp: 5-fluorocytosine transport via Faciliated Diffusion, periplasmatic | 5-Fluorocytosine [periplasm] <-> 5-Fluorocytosine [cytosol] | several | - | - | -
FE2tex: Fe2+ diffusion extracellular to periplasm | Fe2+ [extracellular space] <-> Fe2+ [periplasm] | several | - | - | -
FE2abcpp: iron (II) transport via ABC system, periplasmatic | ATP [cytosol] + Fe2+ [periplasm] + H2O [cytosol] -> ADP [cytosol] + Fe2+ [cytosol] + H+ [cytosol] + phosphate [cytosol] | several | - | - | -
FE3tex: Fe3+ diffusion extracellular to periplasm | Fe3+ [extracellular space] <-> Fe3+ [periplasm] | several | - | - | -
FE3abcpp: iron (III) transport via ABC system, periplasmatic | ATP [cytosol] + Fe3+ [periplasm] + H2O [cytosol] -> ADP [cytosol] + Fe3+ [cytosol] + H+ [cytosol] + phosphate [cytosol] | several | 3.6.3.30 | - | -
FE3t4pp: iron III transport, periplasmatic | Fe3+ [periplasm] -> Fe3+ [cytosol] | several | - | - | -
FECRMtex: Ferrichrome diffusion extracellular to periplasm | Ferrichrome [extracellular space] <-> Ferrichrome [periplasm] | several | - | - | -
FECRMabcpp: Ferrichrome transport via ABC module, periplasmatic | ATP [cytosol] + Ferrichrome [periplasm] + H2O [cytosol] -> ADP [cytosol] + Ferrichrome [cytosol] + H+ [cytosol] + phosphate [cytosol] | several | 3.6.3.34 | - | -
FOLtepp: Folate secretion, periplasmatic | Folate [cytosol] -> Folate [periplasm] | several | - | - | -
FOLtex: Folate diffusion extracellular to periplasm | Folate [extracellular space] <-> Folate [periplasm] | several | - | - | -
FORtex: Formate diffusion extracellular to periplasm | Formate [extracellular space] <-> Formate [periplasm] | several | - | - | -
FORt2rpp: formate transport in via proton symport, periplasmatic | Formate [periplasm] + H+ [periplasm] <-> Formate [cytosol] + H+ [cytosol] | several | - | - | -
FRUURtex: D-Fructuronate diffusion extracellular to periplasm | D-Fructuronate [extracellular space] <-> D-Fructuronate [periplasm] | several | - | - | -
FRUURt2rpp: D-fructuronate transport via proton symport, reversible, periplasmatic | D-Fructuronate [periplasm] + H+ [periplasm] <-> D-Fructuronate [cytosol] + H+ [cytosol] | several | - | - | -
FRUtex: D-Fructose diffusion extracellular to periplasm | D-Fructose [extracellular space] <-> D-Fructose [periplasm] | several | - | - | -
FRUptspp: D-fructose transport via PEP:Pyr PTS, periplasmatic | D-Fructose [periplasm] + Phosphoenolpyruvate [cytosol] -> D-Fructose 1-phosphate [cytosol] + Pyruvate [cytosol] | several | - | - | -
FUC1P_Ltex: L-Fucose 1-phosphate diffusion extracellular to periplasm | L-Fucose 1-phosphate [extracellular space] <-> L-Fucose 1-phosphate [periplasm] | several | - | - | -
F1PPtpp: Fucose 1-phosphate transport via phosphate antiport, periplasmatic | L-Fucose 1-phosphate [periplasm] + 2 phosphate [cytosol] <-> L-Fucose 1-phosphate [cytosol] + 2 phosphate [periplasm] | several | - | - | -
FUMtex: Fumarate diffusion extracellular to periplasm | Fumarate [extracellular space] <-> Fumarate [periplasm] | several | - | - | -
FUMt2_2pp: Fumarate transport via proton symport (2 H), periplasmatic | Fumarate [periplasm] + 2 H+ [periplasm] -> Fumarate [cytosol] + 2 H+ [cytosol] | several | - | - | -
FUMtpp: Fumarate transport via diffusion, periplasmatic | Fumarate [cytosol] <-> Fumarate [periplasm] | several | - | - | -
FUMt2pp: fumarate irreversible transport via symport, periplasmatic | Fumarate [periplasm] + H+ [periplasm] -> Fumarate [cytosol] + H+ [cytosol] | several | - | - | -
FVSGLUCtex: fluvstatin-glucuronide diffusion extracellular to periplasm | fluvstatin-glucuronide [extracellular space] <-> fluvstatin-glucuronide [periplasm] | several | - | - | -
FVSGLUCt2pp: Glucuronate transport in via proton symport fluvstatin-glucuronide, periplasmatic | fluvstatin-glucuronide [periplasm] + H+ [periplasm] -> fluvstatin-glucuronide [cytosol] + H+ [cytosol] | several | - | - | -
FVSTETGLUtex: des-isopropyl-dihydro-fluvastatin-tetranor-glucuronide diffusion extracellular to periplasm | des-isopropyl-dihydro-fluvastatin-tetranor-glucuronide [extracellular space] <-> des-isopropyl-dihydro-fluvastatin-tetranor-glucuronide [periplasm] | several | - | - | -
FVSTETGLUt2pp: Glucuronate transport in via proton symport des-isopropyl-dihydro-fluvastatin-tetranor-glucuronide, periplasmatic | des-isopropyl-dihydro-fluvastatin-tetranor-glucuronide [periplasm] + H+ [periplasm] -> des-isopropyl-dihydro-fluvastatin-tetranor-glucuronide [cytosol] + H+ [cytosol] | several | - | - | -
FVSTETtepp: beta-glucuronidase reaction product export des-isopropyl-dihydro-fluvastatin-tetranor, periplasmatic | des-isopropyl-dihydro-fluvastatin-tetranor [cytosol] -> des-isopropyl-dihydro-fluvastatin-tetranor [periplasm] | several | - | - | -
FVSTETtex: des-isopropyl-dihydro-fluvastatin-tetranor diffusion extracellular to periplasm | des-isopropyl-dihydro-fluvastatin-tetranor [extracellular space] <-> des-isopropyl-dihydro-fluvastatin-tetranor [periplasm] | several | - | - | -
FVStepp: beta-glucuronidase reaction product export fluvastatin, periplasmatic | fluvastatin [cytosol] -> fluvastatin [periplasm] | several | - | - | -
FVStex: fluvastatin diffusion extracellular to periplasm | fluvastatin [extracellular space] <-> fluvastatin [periplasm] | several | - | - | -
G6Ptex: D-Glucose 6-phosphate diffusion extracellular to periplasm | D-Glucose 6-phosphate [extracellular space] <-> D-Glucose 6-phosphate [periplasm] | several | - | - | -
G6Pt6_2pp: Glucose-6-phosphate transport via phosphate antiport, periplasmatic | D-Glucose 6-phosphate [periplasm] + 2 phosphate [cytosol] -> D-Glucose 6-phosphate [cytosol] + 2 phosphate [periplasm] | several | - | - | -
GALCTN_Dtex: D-Galactonate diffusion extracellular to periplasm | D-Galactonate [extracellular space] <-> D-Galactonate [periplasm] | several | - | - | -
GALCTNt2rpp: D-galactonate transport via proton symport, reversible, periplasmatic | D-Galactonate [periplasm] + H+ [periplasm] <-> D-Galactonate [cytosol] + H+ [cytosol] | several | - | - | -
GALCT_Dtex: D-Galactarate diffusion extracellular to periplasm | D-Galactarate [extracellular space] <-> D-Galactarate [periplasm] | several | - | - | -
GALACtpp: galactarate transport in via proton symport, periplasmatic | D-Galactarate [periplasm] + H+ [periplasm] <-> D-Galactarate [cytosol] + H+ [cytosol] | several | - | - | -
GALTtex: galactitol diffusion extracellular to periplasm | galactitol [extracellular space] <-> galactitol [periplasm] | several | - | - | -
GALTptspp: Galactitol transport via PEP:Pyr PTS, periplasmatic | galactitol [periplasm] + Phosphoenolpyruvate [cytosol] -> Galactitol 1-phosphate [cytosol] + Pyruvate [cytosol] | several | - | - | -
GALURt2rpp: galacturonate transport in via proton symport, periplasmatic | D-Galacturonate [cytosol] + H+ [cytosol] <-> D-Galacturonate [periplasm] + H+ [periplasm] | several | - | - | -
GALURtex: D-Galacturonate diffusion extracellular to periplasm | D-Galacturonate [extracellular space] <-> D-Galacturonate [periplasm] | several | - | - | -
GALtex: D-Galactose diffusion extracellular to periplasm | D-Galactose [extracellular space] <-> D-Galactose [periplasm] | several | - | - | -
GALabcpp: D-galactose transport via ABC system, periplasmatic | ATP [cytosol] + D-Galactose [periplasm] + H2O [cytosol] -> ADP [cytosol] + D-Galactose [cytosol] + H+ [cytosol] + phosphate [cytosol] | several | 3.6.3.17 | - | -
GALt1rpp: Galactose Transport (Uniport), periplasmatic | D-Galactose [periplasm] <-> D-Galactose [cytosol] | several | - | - | -
GALt2_2ipp: D-Galactose Transport via Proton Symport, periplasmatic | D-Galactose [periplasm] + 2 H+ [periplasm] -> D-Galactose [cytosol] + 2 H+ [cytosol] | several | - | - | -
GAMtex: D-Glucosamine diffusion extracellular to periplasm | D-Glucosamine [extracellular space] <-> D-Glucosamine [periplasm] | several | - | - | -
GAMptspp: D-glucosamine transport via PEP:Pyr PTS, periplasmatic | D-Glucosamine [periplasm] + Phosphoenolpyruvate [cytosol] -> D-Glucosamine 6-phosphate [cytosol] + Pyruvate [cytosol] | several | - | - | -
GBBTNtpp: gamma-butyrobetaine transport, periplasmatic | gamma-butyrobetaine [cytosol] -> gamma-butyrobetaine [periplasm] | several | - | - | -
GCHOLAtex: Glycocholate diffusion extracellular to periplasm | glycocholate [extracellular space] <-> glycocholate [periplasm] | several | - | - | -
GLC3MEACPtex: glucuronide-conjugate of 3-methoxy-acetaminophen diffusion extracellular to periplasm | glucuronide-conjugate of 3-methoxy-acetaminophen [extracellular space] <-> glucuronide-conjugate of 3-methoxy-acetaminophen [periplasm] | several | - | - | -
GLC3MEACPt2pp: Glucuronate transport in via proton symport glucuronide-conjugate of 3-methoxy-acetaminophen, periplasmatic | glucuronide-conjugate of 3-methoxy-acetaminophen [periplasm] + H+ [periplasm] -> glucuronide-conjugate of 3-methoxy-acetaminophen [cytosol] + H+ [cytosol] | several | - | - | -
GLCNtex: D-gluconate diffusion extracellular to periplasm | D-gluconate [extracellular space] <-> D-gluconate [periplasm] | several | - | - | -
GLCNt2rpp: D-gluconate transport via proton symport, reversible, periplasmatic | D-gluconate [periplasm] + H+ [periplasm] <-> D-gluconate [cytosol] + H+ [cytosol] | several | - | - | -
GLCRtex: D-glucarate(2-) diffusion extracellular to periplasm | D-glucarate(2-) [extracellular space] <-> D-glucarate(2-) [periplasm] | several | - | - | -
GLCRt2pp: glucarate transport in via proton symport, periplasmatic | D-glucarate(2-) [periplasm] + H+ [periplasm] <-> D-glucarate(2-) [cytosol] + H+ [cytosol] | several | - | - | -
GLCURtex: D-glucuronate diffusion extracellular to periplasm | D-glucuronate [extracellular space] <-> D-glucuronate [periplasm] | several | - | - | -
GLCURt2rpp: glucuronate transport in via proton symport, periplasmatic | D-glucuronate [periplasm] + H+ [periplasm] <-> D-glucuronate [cytosol] + H+ [cytosol] | several | - | - | -
GLC_Dtex: D-glucose diffusion extracellular to periplasm | D-glucose [extracellular space] <-> D-glucose [periplasm] | several | - | - | -
GLCabcpp: D-glucose transport via ABC system, periplasmatic | ATP [cytosol] + D-glucose [periplasm] + H2O [cytosol] -> ADP [cytosol] + D-glucose [cytosol] + H+ [cytosol] + phosphate [cytosol] | several | 3.6.3.17 | - | -
GLCptspp: D-glucose transport via PEP:Pyr PTS, periplasmatic | D-glucose [periplasm] + Phosphoenolpyruvate [cytosol] -> D-Glucose 6-phosphate [cytosol] + Pyruvate [cytosol] | several | - | - | -
GLN_Ltex: L-glutamine diffusion extracellular to periplasm | L-glutamine [extracellular space] <-> L-glutamine [periplasm] | several | - | - | -
GLNabcpp: L-glutamine transport via ABC system, periplasmatic | ATP [cytosol] + L-glutamine [periplasm] + H2O [cytosol] -> ADP [cytosol] + L-glutamine [cytosol] + H+ [cytosol] + phosphate [cytosol] | several | 3.6.3.21 | - | -
GLNt2rpp: L-glutamine reversible transport via proton symport, periplasmatic | L-glutamine [periplasm] + H+ [periplasm] <-> L-glutamine [cytosol] + H+ [cytosol] | several | - | - | -
GLTMN_GLCtex: Galantamine Glucuronide diffusion extracellular to periplasm | Galantamine Glucuronide [extracellular space] <-> Galantamine Glucuronide [periplasm] | several | - | - | -
GLTMN_GLCt2pp: Glucuronate transport in via proton symport Galantamine Glucuronide, periplasmatic | Galantamine Glucuronide [periplasm] + H+ [periplasm] -> Galantamine Glucuronide [cytosol] + H+ [cytosol] | several | - | - | -
GLTMNtepp: beta-glucuronidase reaction product export Galantamine, periplasmatic | Galantamine [cytosol] -> Galantamine [periplasm] | several | - | - | -
GLTMNtex: Galantamine diffusion extracellular to periplasm | Galantamine [extracellular space] <-> Galantamine [periplasm] | several | - | - | -
GLU_Ltex: L-glutamate diffusion extracellular to periplasm | L-glutamate [extracellular space] <-> L-glutamate [periplasm] | several | - | - | -
GLUabcpp: L-glutamate transport via ABC system, periplasmatic | ATP [cytosol] + L-glutamate [periplasm] + H2O [cytosol] -> ADP [cytosol] + L-glutamate [cytosol] + H+ [cytosol] + phosphate [cytosol] | several | 3.6.3.21 | - | -
GLUt2pp: L-glutamate transport in via proton symport, periplasmatic | L-glutamate [periplasm] + H+ [periplasm] -> L-glutamate [cytosol] + H+ [cytosol] | several | - | - | -
r1144pp: Major Facilitator (Mfs) Tcdb:2.A.18.6.3, periplasmatic | L-glutamate [periplasm] + Sodium [periplasm] -> L-glutamate [cytosol] + Sodium [cytosol] | several | - | - | -
GLYASNtex: Glycyl-L-asparagine diffusion extracellular to periplasm | Glycyl-L-asparagine [extracellular space] <-> Glycyl-L-asparagine [periplasm] | several | - | - | -
GLYASNabcpp: Glycyl-L-asparagine transport via ABC system, periplasmatic | ATP [cytosol] + Glycyl-L-asparagine [periplasm] + H2O [cytosol] -> ADP [cytosol] + Glycyl-L-asparagine [cytosol] + H+ [cytosol] + phosphate [cytosol] | several | - | - | -
GLYASPtex: Glycyl-L-aspartate diffusion extracellular to periplasm | Glycyl-L-aspartate [extracellular space] <-> Glycyl-L-aspartate [periplasm] | several | - | - | -
GLYASPabcpp: Glycyl-L-aspartate transport via ABC system, periplasmatic | ATP [cytosol] + Glycyl-L-aspartate [periplasm] + H2O [cytosol] -> ADP [cytosol] + Glycyl-L-aspartate [cytosol] + H+ [cytosol] + phosphate [cytosol] | several | - | - | -